A KEGG organism pathway
Organism: Polaribacter sp. MED152 (Prokaryotes > Bacteria > Bacteroidota > Polaribacter)
Genes are placed on KEGG's reference pathway by orthology. The organism may not use every step.

[Reaction sequence 1]
Step 1: Acetyl-CoA <=> Acetyl phosphate. Acetyl-CoA + Orthophosphate <=> CoA + Acetyl phosphate (R00230, EC 2.3.1.8). Catalysed by phosphate acetyltransferase: pta (MED152_00555).
Step 2: Acetyl phosphate <=> Acetate. ATP + Acetate <=> ADP + Acetyl phosphate (R00315, EC 2.7.2.1). Catalysed by acetate kinase: ackA (MED152_00550).

[Reaction sequence 2 (genes listed for only part of it)]
Step 1: Acetyl-CoA => Pyruvate. Reaction R01196 or R10866. No gene is listed for this step.
Step 2: Pyruvate => Phosphoenolpyruvate. Reaction R00199 or R00206. No gene is listed for this step.
Step 3: Phosphoenolpyruvate => Oxaloacetate. Orthophosphate + Oxaloacetate <=> H2O + Phosphoenolpyruvate + CO2 (R00345, EC 4.1.1.31). Catalysed by phosphoenolpyruvate carboxylase: ppc (MED152_09950).
- Alternative to steps 2-3: Pyruvate => Oxaloacetate. ATP + Pyruvate + HCO3- <=> ADP + Orthophosphate + Oxaloacetate (R00344, EC 6.4.1.1). Catalysed by pyruvate carboxylase: MED152_04060.
Step 4: Oxaloacetate => (S)-Malate. (S)-Malate + NAD+ <=> Oxaloacetate + NADH + H+ (R00342, EC 1.1.1.37). Catalysed by malate dehydrogenase: mdh (MED152_12129).
Step 5: (S)-Malate <=> Fumarate. (S)-Malate <=> Fumarate + H2O (R01082, EC 4.2.1.2). Catalysed by fumarate hydratase, class II: fumC (MED152_02725).
Step 6: Fumarate <=> Succinate. Quinone + Succinate <=> Hydroquinone + Fumarate (R02164, EC 1.3.5.1). Catalysed by succinate dehydrogenase flavoprotein subunit: sdhA (MED152_08110); succinate dehydrogenase iron-sulfur subunit: sdhB (MED152_08115); succinate dehydrogenase cytochrome b subunit: sdhC (MED152_08105).
Step 7: Succinate => Succinyl-CoA. ATP + Succinate + CoA <=> ADP + Orthophosphate + Succinyl-CoA (R00405, EC 6.2.1.5). Catalysed by succinyl-CoA synthetase alpha subunit: sucD (MED152_02240); succinyl-CoA synthetase beta subunit: sucC (MED152_03460).
Step 8: Succinyl-CoA => 2-Oxoglutarate. Reaction R01197. No gene is listed for this step.
Step 9: 2-Oxoglutarate => Isocitrate. Isocitrate + NADP+ <=> 2-Oxoglutarate + CO2 + NADPH + H+ (R00267, EC 1.1.1.42). Catalysed by isocitrate dehydrogenase: icd (MED152_04335).
Step 10: Isocitrate => cis-Aconitate. Isocitrate <=> cis-Aconitate + H2O (R01900, EC 4.2.1.3). Catalysed by aconitate hydratase: acn (MED152_01645).
Step 11: cis-Aconitate => Citrate. Citrate <=> cis-Aconitate + H2O (R01325, EC 4.2.1.3). Catalysed by aconitate hydratase: acn.
Step 12: Citrate => (3S)-Citryl-CoA. Reaction R01322. No gene is listed for this step.
Step 13: (3S)-Citryl-CoA => Oxaloacetate + Acetyl-CoA. Reaction R00354. No gene is listed for this step.

[Further reactions]
- Acetyl-CoA => Malonyl-CoA. ATP + Acetyl-CoA + HCO3- <=> ADP + Orthophosphate + Malonyl-CoA (R00742, EC 6.4.1.2). Catalysed by acetyl-CoA carboxylase, biotin carboxylase subunit: accC (MED152_09235); acetyl-CoA carboxylase carboxyl transferase subunit alpha: accA (MED152_03425); acetyl-CoA carboxylase carboxyl transferase subunit beta: accD (MED152_11114); acetyl-CoA carboxylase biotin carboxyl carrier protein: MED152_09230.
- (S)-Methylmalonyl-CoA => (R)-Methylmalonyl-CoA. (R)-Methylmalonyl-CoA <=> (S)-Methylmalonyl-CoA (R02765, EC 5.1.99.1). Catalysed by methylmalonyl-CoA/ethylmalonyl-CoA epimerase: MED152_09675.
- (R)-Methylmalonyl-CoA <=> Succinyl-CoA (R00833, EC 5.4.99.2). Catalysed by methylmalonyl-CoA mutase: mutA (MED152_05475), mutB (MED152_05480).
- Acetoacetyl-CoA => Acetyl-CoA. 2 Acetyl-CoA <=> CoA + Acetoacetyl-CoA (R00238, EC 2.3.1.9). Catalysed by acetyl-CoA C-acetyltransferase: MED152_04775.
- 10-Formyltetrahydrofolate => 5,10-Methenyltetrahydrofolate. 5,10-Methenyltetrahydrofolate + H2O <=> 10-Formyltetrahydrofolate + H+ (R01655, EC 3.5.4.9). Catalysed by methylenetetrahydrofolate dehydrogenase (NADP+) / methenyltetrahydrofolate cyclohydrolase: folD (MED152_01155).
- 5,10-Methenyltetrahydrofolate => 5,10-Methylenetetrahydrofolate. 5,10-Methylenetetrahydrofolate + NADP+ <=> 5,10-Methenyltetrahydrofolate + NADPH (R01220, EC 1.5.1.5). Catalysed by methylenetetrahydrofolate dehydrogenase (NADP+) / methenyltetrahydrofolate cyclohydrolase: folD.
- 5,10-Methylenetetrahydrofolate => 5-Methyltetrahydrofolate. 5-Methyltetrahydrofolate + NAD+ <=> 5,10-Methylenetetrahydrofolate + NADH + H+ (R07168, EC 1.5.1.54). Catalysed by methylenetetrahydrofolate reductase (NADH): metF (MED152_06115).
- Acetate => Acetyl-CoA. ATP + Acetate + CoA <=> AMP + Diphosphate + Acetyl-CoA (R00235, EC 6.2.1.1). Catalysed by acetyl-CoA synthetase: acs (MED152_13179).

The pathway described above: Carbon fixation pathways in prokaryotes - Polaribacter sp. MED152
KEGG pathway pom00720
Class: Metabolism > Energy metabolism

[Modules complete in this genome]
- Phosphate acetyltransferase-acetate kinase pathway, acetyl-CoA => acetate (M00579)
